Glutathione metabolism in Lacticaseibacillus rhamnosus
Subsystem of Lactobacillus rhamnosus strain Lrh20 (Tjmoutinho/Lactobacillus), a genome-scale metabolic model of Lacticaseibacillus rhamnosus. It holds 5 reactions and 6 genes.
The model file names no subsystems; reactions are grouped by the subsystem or pathway that their identifiers have in BiGG, VMH, KEGG or MetaCyc, so a group may be only a fragment of its pathway.

reaction | equation | compartment | EC | gene rule | PMID
L-cysteinylglycine dipeptidase | H2O + Cys-Gly ⇌ Glycine + L-Cysteine | cytosol | 3.4.11.1, 3.4.11.2, 3.4.11.23 | 47715_._145_._peg_._901 or (47715_._145_._peg_._1498 or 47715_._145_._peg_._1716) | -
L-Glutamate:L-cysteine gamma-ligase (ADP-forming) | ATP + L-Glutamate + L-Cysteine → ADP + Phosphate + H+ + gamma-Glutamylcysteine | cytosol | 6.3.2.2 | 47715_._145_._peg_._216 | -
glutathione gamma-glutamylaminopeptidase | L-Glutamate + Cys-Gly → H2O + GSH | cytosol | 2.3.2.2, 3.4.19.13 | - | -
Glutathione:hydrogen-peroxide oxidoreductase | H2O2 + 2 GSH → 2 H2O + Oxidized glutathione | cytosol | 1.11.1.9 | 47715_._145_._peg_._1123 or 47715_._145_._peg_._1123 | -
Thiosulfate:thiol sulfurtransferase | 2 GSH + H2S2O3 ⇌ H+ + Sulfite + Oxidized glutathione + H2S | cytosol | 2.8.1.3 | 47715_._145_._peg_._301 | -

Genes: 47715_._145_._peg_._216, 47715_._145_._peg_._901, 47715_._145_._peg_._1498, 47715_._145_._peg_._1716, 47715_._145_._peg_._1123, 47715_._145_._peg_._301